ecModel (SysBioChalmers/EnzymeConstrained_humanModels): Transport reactions (part 25 of 37)
Organism: Homo sapiens
8155 reactions and 606 genes.

reaction | equation | compartment | EC | gene rule | PMID
HMR_8232 | 9-O-acetylated-GT3 [cytosol] -> 9-O-acetylated-GT3 [Golgi apparatus] | several | - | - | -
HMR_8232_REV: (reversible) | 9-O-acetylated-GT3 [Golgi apparatus] -> 9-O-acetylated-GT3 [cytosol] | several | - | - | -
HMR_8240 | sphinganine-1-phosphate [cytosol] -> sphinganine-1-phosphate [extracellular] | several | - | - | -
HMR_8240_REV: (reversible) | sphinganine-1-phosphate [extracellular] -> sphinganine-1-phosphate [cytosol] | several | - | - | -
HMR_8239 | sphinganine-1-phosphate [cytosol] -> sphinganine-1-phosphate [endoplasmic reticulum] | several | - | - | -
HMR_8239_REV: (reversible) | sphinganine-1-phosphate [endoplasmic reticulum] -> sphinganine-1-phosphate [cytosol] | several | - | - | -
HMR_8247 | sphingosylphosphorylcholine [cytosol] -> sphingosylphosphorylcholine [extracellular] | several | - | - | -
HMR_8247_REV: (reversible) | sphingosylphosphorylcholine [extracellular] -> sphingosylphosphorylcholine [cytosol] | several | - | - | -
HMR_8253 | galgalgalthcrm heparan sulfate [cytosol] -> galgalgalthcrm heparan sulfate [extracellular] | several | - | - | -
HMR_8253_REV: (reversible) | galgalgalthcrm heparan sulfate [extracellular] -> galgalgalthcrm heparan sulfate [cytosol] | several | - | - | -
HMR_8252 | galgalgalthcrm heparan sulfate [cytosol] -> galgalgalthcrm heparan sulfate [Golgi apparatus] | several | - | - | -
HMR_8252_REV: (reversible) | galgalgalthcrm heparan sulfate [Golgi apparatus] -> galgalgalthcrm heparan sulfate [cytosol] | several | - | - | -
HMR_8266 | fucacgalfucgalacglcgalgluside heparan sulfate [cytosol] -> fucacgalfucgalacglcgalgluside heparan sulfate [extracellular] | several | - | - | -
HMR_8266_REV: (reversible) | fucacgalfucgalacglcgalgluside heparan sulfate [extracellular] -> fucacgalfucgalacglcgalgluside heparan sulfate [cytosol] | several | - | - | -
HMR_8265 | fucacgalfucgalacglcgalgluside heparan sulfate [cytosol] -> fucacgalfucgalacglcgalgluside heparan sulfate [Golgi apparatus] | several | - | - | -
HMR_8265_REV: (reversible) | fucacgalfucgalacglcgalgluside heparan sulfate [Golgi apparatus] -> fucacgalfucgalacglcgalgluside heparan sulfate [cytosol] | several | - | - | -
HMR_8270 | fucgalfucgalacglcgalgluside heparan sulfate [cytosol] -> fucgalfucgalacglcgalgluside heparan sulfate [extracellular] | several | - | - | -
HMR_8270_REV: (reversible) | fucgalfucgalacglcgalgluside heparan sulfate [extracellular] -> fucgalfucgalacglcgalgluside heparan sulfate [cytosol] | several | - | - | -
HMR_8269 | fucgalfucgalacglcgalgluside heparan sulfate [cytosol] -> fucgalfucgalacglcgalgluside heparan sulfate [Golgi apparatus] | several | - | - | -
HMR_8269_REV: (reversible) | fucgalfucgalacglcgalgluside heparan sulfate [Golgi apparatus] -> fucgalfucgalacglcgalgluside heparan sulfate [cytosol] | several | - | - | -
HMR_8273 | glycolipid [cytosol] -> glycolipid [extracellular] | several | - | - | -
HMR_8273_REV: (reversible) | glycolipid [extracellular] -> glycolipid [cytosol] | several | - | - | -
HMR_8272 | glycolipid [cytosol] -> glycolipid [Golgi apparatus] | several | - | - | -
HMR_8272_REV: (reversible) | glycolipid [Golgi apparatus] -> glycolipid [cytosol] | several | - | - | -
HMR_8283 | galfuc12gal14acglcgalgluside heparan sulfate [cytosol] -> galfuc12gal14acglcgalgluside heparan sulfate [extracellular] | several | - | - | -
HMR_8283_REV: (reversible) | galfuc12gal14acglcgalgluside heparan sulfate [extracellular] -> galfuc12gal14acglcgalgluside heparan sulfate [cytosol] | several | - | - | -
HMR_8282 | galfuc12gal14acglcgalgluside heparan sulfate [cytosol] -> galfuc12gal14acglcgalgluside heparan sulfate [Golgi apparatus] | several | - | - | -
HMR_8282_REV: (reversible) | galfuc12gal14acglcgalgluside heparan sulfate [Golgi apparatus] -> galfuc12gal14acglcgalgluside heparan sulfate [cytosol] | several | - | - | -
HMR_8290 | type III A glycolipid [cytosol] -> type III A glycolipid [extracellular] | several | - | - | -
HMR_8290_REV: (reversible) | type III A glycolipid [extracellular] -> type III A glycolipid [cytosol] | several | - | - | -
HMR_8289 | type III A glycolipid [cytosol] -> type III A glycolipid [Golgi apparatus] | several | - | - | -
HMR_8289_REV: (reversible) | type III A glycolipid [Golgi apparatus] -> type III A glycolipid [cytosol] | several | - | - | -
HMR_8297 | type IIIAb [cytosol] -> type IIIAb [extracellular] | several | - | - | -
HMR_8297_REV: (reversible) | type IIIAb [extracellular] -> type IIIAb [cytosol] | several | - | - | -
HMR_8296 | type IIIAb [cytosol] -> type IIIAb [Golgi apparatus] | several | - | - | -
HMR_8296_REV: (reversible) | type IIIAb [Golgi apparatus] -> type IIIAb [cytosol] | several | - | - | -
HMR_8300 | galfucgalacglcgal14acglcgalgluside heparan sulfate [cytosol] -> galfucgalacglcgal14acglcgalgluside heparan sulfate [extracellular] | several | - | - | -
HMR_8300_REV: (reversible) | galfucgalacglcgal14acglcgalgluside heparan sulfate [extracellular] -> galfucgalacglcgal14acglcgalgluside heparan sulfate [cytosol] | several | - | - | -
HMR_8299 | galfucgalacglcgal14acglcgalgluside heparan sulfate [cytosol] -> galfucgalacglcgal14acglcgalgluside heparan sulfate [Golgi apparatus] | several | - | - | -
GALFUCGALACGLCGAL14ACGLCGALGLUSIDEtg: Blood Group Intracellular Transport | galfucgalacglcgal14acglcgalgluside heparan sulfate [Golgi apparatus] -> G00083 [cytosol] | several | 3.2.1.23 | - | -
HMR_9646 | G00083 [cytosol] -> G00083 [extracellular] | several | - | - | -
HMR_9646_REV: (reversible) | G00083 [extracellular] -> G00083 [cytosol] | several | - | - | -
GALFUCGALACGLCGAL14ACGLCGALGLUSIDEtg_REV: Blood Group Intracellular Transport (reversible) | G00083 [cytosol] -> galfucgalacglcgal14acglcgalgluside heparan sulfate [Golgi apparatus] | several | 3.2.1.23 | - | -
HMR_8299_REV: (reversible) | galfucgalacglcgal14acglcgalgluside heparan sulfate [Golgi apparatus] -> galfucgalacglcgal14acglcgalgluside heparan sulfate [cytosol] | several | - | - | -
HMR_8304 | galgalfucfucgalacglcgalacglcgal14acglcgalgluside heparan sulfate [cytosol] -> galgalfucfucgalacglcgalacglcgal14acglcgalgluside heparan sulfate [extracellular] | several | - | - | -
HMR_8304_REV: (reversible) | galgalfucfucgalacglcgalacglcgal14acglcgalgluside heparan sulfate [extracellular] -> galgalfucfucgalacglcgalacglcgal14acglcgalgluside heparan sulfate [cytosol] | several | - | - | -
HMR_8303 | galgalfucfucgalacglcgalacglcgal14acglcgalgluside heparan sulfate [cytosol] -> galgalfucfucgalacglcgalacglcgal14acglcgalgluside heparan sulfate [Golgi apparatus] | several | - | - | -
HMR_8303_REV: (reversible) | galgalfucfucgalacglcgalacglcgal14acglcgalgluside heparan sulfate [Golgi apparatus] -> galgalfucfucgalacglcgalacglcgal14acglcgalgluside heparan sulfate [cytosol] | several | - | - | -
HMR_8311 | fucfucfucgalacglc13galacglcgal14acglcgalgluside heparan sulfate [cytosol] -> fucfucfucgalacglc13galacglcgal14acglcgalgluside heparan sulfate [extracellular] | several | - | - | -
HMR_8311_REV: (reversible) | fucfucfucgalacglc13galacglcgal14acglcgalgluside heparan sulfate [extracellular] -> fucfucfucgalacglc13galacglcgal14acglcgalgluside heparan sulfate [cytosol] | several | - | - | -
HMR_8310 | fucfucfucgalacglc13galacglcgal14acglcgalgluside heparan sulfate [cytosol] -> fucfucfucgalacglc13galacglcgal14acglcgalgluside heparan sulfate [Golgi apparatus] | several | - | - | -
HMR_8310_REV: (reversible) | fucfucfucgalacglc13galacglcgal14acglcgalgluside heparan sulfate [Golgi apparatus] -> fucfucfucgalacglc13galacglcgal14acglcgalgluside heparan sulfate [cytosol] | several | - | - | -
HMR_8313 | fucfuc132galacglcgal14acglcgalgluside heparan sulfate [cytosol] -> fucfuc132galacglcgal14acglcgalgluside heparan sulfate [extracellular] | several | - | - | -
HMR_8313_REV: (reversible) | fucfuc132galacglcgal14acglcgalgluside heparan sulfate [extracellular] -> fucfuc132galacglcgal14acglcgalgluside heparan sulfate [cytosol] | several | - | - | -
HMR_8312 | fucfuc132galacglcgal14acglcgalgluside heparan sulfate [cytosol] -> fucfuc132galacglcgal14acglcgalgluside heparan sulfate [Golgi apparatus] | several | - | - | -
HMR_8312_REV: (reversible) | fucfuc132galacglcgal14acglcgalgluside heparan sulfate [Golgi apparatus] -> fucfuc132galacglcgal14acglcgalgluside heparan sulfate [cytosol] | several | - | - | -
HMR_8315 | fucfucfucgalacglcgal14acglcgalgluside heparan sulfate [cytosol] -> fucfucfucgalacglcgal14acglcgalgluside heparan sulfate [extracellular] | several | - | - | -
HMR_8315_REV: (reversible) | fucfucfucgalacglcgal14acglcgalgluside heparan sulfate [extracellular] -> fucfucfucgalacglcgal14acglcgalgluside heparan sulfate [cytosol] | several | - | - | -
HMR_8314 | fucfucfucgalacglcgal14acglcgalgluside heparan sulfate [cytosol] -> fucfucfucgalacglcgal14acglcgalgluside heparan sulfate [Golgi apparatus] | several | - | - | -
HMR_8314_REV: (reversible) | fucfucfucgalacglcgal14acglcgalgluside heparan sulfate [Golgi apparatus] -> fucfucfucgalacglcgal14acglcgalgluside heparan sulfate [cytosol] | several | - | - | -
HMR_8321 | IV3Neu5Ac,III4Fuc-Lc4Cer [cytosol] -> IV3Neu5Ac,III4Fuc-Lc4Cer [extracellular] | several | - | - | -
HMR_8321_REV: (reversible) | IV3Neu5Ac,III4Fuc-Lc4Cer [extracellular] -> IV3Neu5Ac,III4Fuc-Lc4Cer [cytosol] | several | - | - | -
HMR_8320 | IV3Neu5Ac,III4Fuc-Lc4Cer [cytosol] -> IV3Neu5Ac,III4Fuc-Lc4Cer [Golgi apparatus] | several | - | - | -
HMR_8320_REV: (reversible) | IV3Neu5Ac,III4Fuc-Lc4Cer [Golgi apparatus] -> IV3Neu5Ac,III4Fuc-Lc4Cer [cytosol] | several | - | - | -
HMR_8324 | lacto-N-fucopentaosyl-III-ceramide [cytosol] -> lacto-N-fucopentaosyl-III-ceramide [extracellular] | several | - | - | -
HMR_8324_REV: (reversible) | lacto-N-fucopentaosyl-III-ceramide [extracellular] -> lacto-N-fucopentaosyl-III-ceramide [cytosol] | several | - | - | -
HMR_8323 | lacto-N-fucopentaosyl-III-ceramide [cytosol] -> lacto-N-fucopentaosyl-III-ceramide [Golgi apparatus] | several | - | - | -
HMR_8323_REV: (reversible) | lacto-N-fucopentaosyl-III-ceramide [Golgi apparatus] -> lacto-N-fucopentaosyl-III-ceramide [cytosol] | several | - | - | -
HMR_8329 | 3,8-LD1 [cytosol] -> 3,8-LD1 [extracellular] | several | - | - | -
HMR_8329_REV: (reversible) | 3,8-LD1 [extracellular] -> 3,8-LD1 [cytosol] | several | - | - | -
HMR_8328 | 3,8-LD1 [cytosol] -> 3,8-LD1 [Golgi apparatus] | several | - | - | -
HMR_8328_REV: (reversible) | 3,8-LD1 [Golgi apparatus] -> 3,8-LD1 [cytosol] | several | - | - | -
HMR_8336 | III3Fuc-nLc6Cer [cytosol] -> III3Fuc-nLc6Cer [extracellular] | several | - | - | -
HMR_8336_REV: (reversible) | III3Fuc-nLc6Cer [extracellular] -> III3Fuc-nLc6Cer [cytosol] | several | - | - | -
HMR_8335 | III3Fuc-nLc6Cer [cytosol] -> III3Fuc-nLc6Cer [Golgi apparatus] | several | - | - | -
HMR_8335_REV: (reversible) | III3Fuc-nLc6Cer [Golgi apparatus] -> III3Fuc-nLc6Cer [cytosol] | several | - | - | -
HMR_8339 | VI3NeuAc-nLc6Cer [cytosol] -> VI3NeuAc-nLc6Cer [extracellular] | several | - | - | -
HMR_8339_REV: (reversible) | VI3NeuAc-nLc6Cer [extracellular] -> VI3NeuAc-nLc6Cer [cytosol] | several | - | - | -
HMR_8338 | VI3NeuAc-nLc6Cer [cytosol] -> VI3NeuAc-nLc6Cer [Golgi apparatus] | several | - | - | -
HMR_8338_REV: (reversible) | VI3NeuAc-nLc6Cer [Golgi apparatus] -> VI3NeuAc-nLc6Cer [cytosol] | several | - | - | -
HMR_8340 | L-arabinose [cytosol] -> L-arabinose [extracellular] | several | - | - | -
HMR_8340_REV: (reversible) | L-arabinose [extracellular] -> L-arabinose [cytosol] | several | - | - | -
HMR_8364 | acetone [extracellular] + H+ [extracellular] -> acetone [cytosol] + H+ [cytosol] | several | - | SLC16A7 or SLC16A3 or SLC16A1 | -
HMR_8365 | acetone [cytosol] + H+ [inner mitochondria] -> acetone [mitochondria] + H+ [mitochondria] | several | - | SLC16A1 | -
r0927: Free Diffusion | acetone [mitochondria] -> acetone [extracellular] | several | - | - | -
HMR_8374: HMR 8374 | chitin-component [cytosol] -> chitin-component [extracellular] | several | - | - | -
HMR_8374_REV: (reversible) | chitin-component [extracellular] -> chitin-component [cytosol] | several | - | - | -
HMR_8420 | 2,6-dimethylheptanoyl-carnitine [cytosol] -> 2,6-dimethylheptanoyl-carnitine [extracellular] | several | - | - | -
HMR_8420_REV: (reversible) | 2,6-dimethylheptanoyl-carnitine [extracellular] -> 2,6-dimethylheptanoyl-carnitine [cytosol] | several | - | - | -
HMR_8520 | 1-alkyl-2-lysoglycerol-3-phosphocholine [cytosol] -> 1-alkyl-2-lysoglycerol-3-phosphocholine [extracellular] | several | - | - | -
HMR_8520_REV: (reversible) | 1-alkyl-2-lysoglycerol-3-phosphocholine [extracellular] -> 1-alkyl-2-lysoglycerol-3-phosphocholine [cytosol] | several | - | - | -
arm_AK2LGCHOLABCt: 1-Alkyl 2-Acylglycerol 3-Phosphocholine Transport (arm) | 1-alkyl-2-lysoglycerol-3-phosphocholine + ATP + H2O -> pmet_AK2LGCHOLABCt | cytosol | - | ABCB4 or ATP8B1 or ATP8B2 or ABCA1 or ATP10A | -
AK2LGCHOLABCtNo1: 1-Alkyl 2-Acylglycerol 3-Phosphocholine Transport (No1) | 9.4162e-05 prot_P21439 [extracellular] + pmet_AK2LGCHOLABCt [cytosol] -> 1-alkyl-2-lysoglycerol-3-phosphocholine [extracellular] + ADP [cytosol] + H+ [cytosol] + Pi [cytosol] | several | - | ABCB4 | -
AK2LGCHOLABCtNo2: 1-Alkyl 2-Acylglycerol 3-Phosphocholine Transport (No2) | pmet_AK2LGCHOLABCt [cytosol] + 2.1786e-06 prot_O43520 [extracellular] -> 1-alkyl-2-lysoglycerol-3-phosphocholine [extracellular] + ADP [cytosol] + H+ [cytosol] + Pi [cytosol] | several | - | ATP8B1 | -
AK2LGCHOLABCtNo3: 1-Alkyl 2-Acylglycerol 3-Phosphocholine Transport (No3) | pmet_AK2LGCHOLABCt [cytosol] + 2.1786e-06 prot_P98198 [extracellular] -> 1-alkyl-2-lysoglycerol-3-phosphocholine [extracellular] + ADP [cytosol] + H+ [cytosol] + Pi [cytosol] | several | - | ATP8B2 | -
AK2LGCHOLABCtNo4: 1-Alkyl 2-Acylglycerol 3-Phosphocholine Transport (No4) | 9.4162e-05 prot_O95477 [extracellular] + pmet_AK2LGCHOLABCt [cytosol] -> 1-alkyl-2-lysoglycerol-3-phosphocholine [extracellular] + ADP [cytosol] + H+ [cytosol] + Pi [cytosol] | several | - | ABCA1 | -
AK2LGCHOLABCtNo5: 1-Alkyl 2-Acylglycerol 3-Phosphocholine Transport (No5) | 2.1786e-06 prot_O60312 [extracellular] + pmet_AK2LGCHOLABCt [cytosol] -> 1-alkyl-2-lysoglycerol-3-phosphocholine [extracellular] + ADP [cytosol] + H+ [cytosol] + Pi [cytosol] | several | - | ATP10A | -
HMR_8567: HMR 8567 | maltodecaose [cytosol] -> maltodecaose [extracellular] | several | - | - | -
HMR_8567_REV: (reversible) | maltodecaose [extracellular] -> maltodecaose [cytosol] | several | - | - | -
HMR_8586 | maltose [cytosol] -> maltose [extracellular] | several | - | SLC2A3 | -
HMR_8586_REV: (reversible) | maltose [extracellular] -> maltose [cytosol] | several | - | SLC2A3 | -
HMR_8588: HMR 8588 | maltose [cytosol] -> maltose [lysosome] | several | - | - | -
HMR_8588_REV: (reversible) | maltose [lysosome] -> maltose [cytosol] | several | - | - | -
HMR_8593 | androsterone [cytosol] -> androsterone [extracellular] | several | - | - | -
HMR_8593_REV: (reversible) | androsterone [extracellular] -> androsterone [cytosol] | several | - | - | -
HMR_8594 | androsterone [cytosol] -> androsterone [endoplasmic reticulum] | several | - | - | -
HMR_8594_REV: (reversible) | androsterone [endoplasmic reticulum] -> androsterone [cytosol] | several | - | - | -
HMR_8595 | limonene [cytosol] -> limonene [extracellular] | several | - | - | -
HMR_8595_REV: (reversible) | limonene [extracellular] -> limonene [cytosol] | several | - | - | -
HMR_8597 | (-)-trans-carveol [cytosol] -> (-)-trans-carveol [extracellular] | several | - | - | -
HMR_8597_REV: (reversible) | (-)-trans-carveol [extracellular] -> (-)-trans-carveol [cytosol] | several | - | - | -
HMR_8599 | perillyl alcohol [cytosol] -> perillyl alcohol [extracellular] | several | - | - | -
HMR_8599_REV: (reversible) | perillyl alcohol [extracellular] -> perillyl alcohol [cytosol] | several | - | - | -
HMR_8600 | (+)-alpha-pinene [cytosol] -> (+)-alpha-pinene [extracellular] | several | - | - | -
HMR_8600_REV: (reversible) | (+)-alpha-pinene [extracellular] -> (+)-alpha-pinene [cytosol] | several | - | - | -
HMR_8602 | alpha-pinene-oxide [cytosol] -> alpha-pinene-oxide [extracellular] | several | - | - | -
HMR_8602_REV: (reversible) | alpha-pinene-oxide [extracellular] -> alpha-pinene-oxide [cytosol] | several | - | - | -
HMR_8636 | cytosine [cytosol] -> cytosine [extracellular] | several | - | SLC29A2 | -
HMR_8636_REV: (reversible) | cytosine [extracellular] -> cytosine [cytosol] | several | - | SLC29A2 | -
HMR_8678 | cortisol [cytosol] -> cortisol [extracellular] | several | - | - | -
HMR_8678_REV: (reversible) | cortisol [extracellular] -> cortisol [cytosol] | several | - | - | -
HMR_1997 | cortisol [cytosol] -> cortisol [mitochondria] | several | - | - | -
HMR_1997_REV: (reversible) | cortisol [mitochondria] -> cortisol [cytosol] | several | - | - | -
HMR_1998 | cortisol [cytosol] -> cortisol [endoplasmic reticulum] | several | - | - | -
HMR_1998_REV: (reversible) | cortisol [endoplasmic reticulum] -> cortisol [cytosol] | several | - | - | -
HMR_8679 | corticosterone [cytosol] -> corticosterone [extracellular] | several | - | - | -
HMR_8679_REV: (reversible) | corticosterone [extracellular] -> corticosterone [cytosol] | several | - | - | -
HMR_8680 | corticosterone [cytosol] -> corticosterone [mitochondria] | several | - | - | -
HMR_8680_REV: (reversible) | corticosterone [mitochondria] -> corticosterone [cytosol] | several | - | - | -
HMR_8681 | corticosterone [cytosol] -> corticosterone [endoplasmic reticulum] | several | - | - | -
HMR_8681_REV: (reversible) | corticosterone [endoplasmic reticulum] -> corticosterone [cytosol] | several | - | - | -
HMR_8696 | beta-carotene [cytosol] -> beta-carotene [extracellular] | several | - | - | -
HMR_8696_REV: (reversible) | beta-carotene [extracellular] -> beta-carotene [cytosol] | several | - | - | -
HMR_8797 | phenylacetylglutamine [cytosol] -> phenylacetylglutamine [extracellular] | several | - | - | -
HMR_8797_REV: (reversible) | phenylacetylglutamine [extracellular] -> phenylacetylglutamine [cytosol] | several | - | - | -
HMR_8798 | phenylacetylglycine [cytosol] -> phenylacetylglycine [extracellular] | several | - | - | -
HMR_8798_REV: (reversible) | phenylacetylglycine [extracellular] -> phenylacetylglycine [cytosol] | several | - | - | -
HMR_8846 | dehydroascorbic acid [cytosol] -> dehydroascorbic acid [extracellular] | several | - | SLC2A3 or SLC2A1 or SLC2A4 | -
HMR_8846_REV: (reversible) | dehydroascorbic acid [extracellular] -> dehydroascorbic acid [cytosol] | several | - | SLC2A3 or SLC2A1 or SLC2A4 | -
HMR_8850 | ATP [cytosol] + H2O [cytosol] + testosterone glucuronide [cytosol] -> ADP [cytosol] + H+ [cytosol] + Pi [cytosol] + testosterone glucuronide [extracellular] | several | - | ABCC1 | -
HMR_8852 | testosterone [cytosol] -> testosterone [extracellular] | several | - | - | -
HMR_8852_REV: (reversible) | testosterone [extracellular] -> testosterone [cytosol] | several | - | - | -
HMR_7956 | testosterone [cytosol] -> testosterone [endoplasmic reticulum] | several | - | - | -
HMR_7956_REV: (reversible) | testosterone [endoplasmic reticulum] -> testosterone [cytosol] | several | - | - | -
HMR_8854 | thromboxane A2 [cytosol] -> thromboxane A2 [extracellular] | several | - | - | -
HMR_8854_REV: (reversible) | thromboxane A2 [extracellular] -> thromboxane A2 [cytosol] | several | - | - | -
HMR_8855 | thromboxane A2 [cytosol] -> thromboxane A2 [endoplasmic reticulum] | several | - | - | -
HMR_8855_REV: (reversible) | thromboxane A2 [endoplasmic reticulum] -> thromboxane A2 [cytosol] | several | - | - | -
HMR_8863 | 12-hydroxydodecanoic acid [cytosol] -> 12-hydroxydodecanoic acid [extracellular] | several | - | - | -
HMR_8863_REV: (reversible) | 12-hydroxydodecanoic acid [extracellular] -> 12-hydroxydodecanoic acid [cytosol] | several | - | - | -
HMR_8864 | 14-hydroxytetradecanoic acid [cytosol] -> 14-hydroxytetradecanoic acid [extracellular] | several | - | - | -
HMR_8864_REV: (reversible) | 14-hydroxytetradecanoic acid [extracellular] -> 14-hydroxytetradecanoic acid [cytosol] | several | - | - | -
HMR_8865 | 16-hydroxyhexadecanoic acid [cytosol] -> 16-hydroxyhexadecanoic acid [extracellular] | several | - | - | -
HMR_8865_REV: (reversible) | 16-hydroxyhexadecanoic acid [extracellular] -> 16-hydroxyhexadecanoic acid [cytosol] | several | - | - | -
HMR_8866 | 19-hydroxytestosterone [cytosol] -> 19-hydroxytestosterone [extracellular] | several | - | - | -
HMR_8866_REV: (reversible) | 19-hydroxytestosterone [extracellular] -> 19-hydroxytestosterone [cytosol] | several | - | - | -
WHTSTSTERONEtr: Omega Hydroxy Testosterone Transport | 19-hydroxytestosterone [cytosol] -> 19-hydroxytestosterone [endoplasmic reticulum] | several | - | - | -
WHTSTSTERONEtr_REV: Omega Hydroxy Testosterone Transport (reversible) | 19-hydroxytestosterone [endoplasmic reticulum] -> 19-hydroxytestosterone [cytosol] | several | - | - | -
HMR_8869 | aflatoxin B1-exo-8,9-epoxide [cytosol] -> aflatoxin B1-exo-8,9-epoxide [extracellular] | several | - | - | -
HMR_8869_REV: (reversible) | aflatoxin B1-exo-8,9-epoxide [extracellular] -> aflatoxin B1-exo-8,9-epoxide [cytosol] | several | - | - | -
HMR_8870 | estradiol-17beta [cytosol] -> estradiol-17beta [extracellular] | several | - | - | -
HMR_8870_REV: (reversible) | estradiol-17beta [extracellular] -> estradiol-17beta [cytosol] | several | - | - | -
HMR_7969 | estradiol-17beta [cytosol] -> estradiol-17beta [endoplasmic reticulum] | several | - | - | -
HMR_7969_REV: (reversible) | estradiol-17beta [endoplasmic reticulum] -> estradiol-17beta [cytosol] | several | - | - | -
HMR_8873 | IV3NeuAc,III3Fuc-nLc4Cer [cytosol] -> IV3NeuAc,III3Fuc-nLc4Cer [extracellular] | several | - | - | -
HMR_8873_REV: (reversible) | IV3NeuAc,III3Fuc-nLc4Cer [extracellular] -> IV3NeuAc,III3Fuc-nLc4Cer [cytosol] | several | - | - | -
HMR_8874 | IV3NeuAc,III3Fuc-nLc4Cer [cytosol] -> IV3NeuAc,III3Fuc-nLc4Cer [Golgi apparatus] | several | - | - | -
HMR_8874_REV: (reversible) | IV3NeuAc,III3Fuc-nLc4Cer [Golgi apparatus] -> IV3NeuAc,III3Fuc-nLc4Cer [cytosol] | several | - | - | -
HMR_8878 | globoside [cytosol] -> globoside [extracellular] | several | - | - | -
HMR_8878_REV: (reversible) | globoside [extracellular] -> globoside [cytosol] | several | - | - | -
HMR_8203 | globoside [cytosol] -> globoside [lysosome] | several | - | - | -
HMR_8203_REV: (reversible) | globoside [lysosome] -> globoside [cytosol] | several | - | - | -
HMR_8881 | GD1beta [cytosol] -> GD1beta [extracellular] | several | - | - | -
HMR_8881_REV: (reversible) | GD1beta [extracellular] -> GD1beta [cytosol] | several | - | - | -
HMR_8880 | GD1beta [cytosol] -> GD1beta [Golgi apparatus] | several | - | - | -
HMR_8880_REV: (reversible) | GD1beta [Golgi apparatus] -> GD1beta [cytosol] | several | - | - | -
HMR_8883 | GD1c [cytosol] -> GD1c [extracellular] | several | - | - | -
HMR_8883_REV: (reversible) | GD1c [extracellular] -> GD1c [cytosol] | several | - | - | -
HMR_8882 | GD1c [cytosol] -> GD1c [Golgi apparatus] | several | - | - | -
HMR_8882_REV: (reversible) | GD1c [Golgi apparatus] -> GD1c [cytosol] | several | - | - | -
HMR_8896 | GP1calpha [cytosol] -> GP1calpha [extracellular] | several | - | - | -
HMR_8896_REV: (reversible) | GP1calpha [extracellular] -> GP1calpha [cytosol] | several | - | - | -
HMR_8895 | GP1calpha [cytosol] -> GP1calpha [Golgi apparatus] | several | - | - | -
HMR_8895_REV: (reversible) | GP1calpha [Golgi apparatus] -> GP1calpha [cytosol] | several | - | - | -
HMR_8898 | GP1c [cytosol] -> GP1c [extracellular] | several | - | - | -
HMR_8898_REV: (reversible) | GP1c [extracellular] -> GP1c [cytosol] | several | - | - | -
HMR_8897 | GP1c [cytosol] -> GP1c [Golgi apparatus] | several | - | - | -
HMR_8897_REV: (reversible) | GP1c [Golgi apparatus] -> GP1c [cytosol] | several | - | - | -
HMR_8899 | GQ1balpha [cytosol] -> GQ1balpha [extracellular] | several | - | - | -
HMR_8899_REV: (reversible) | GQ1balpha [extracellular] -> GQ1balpha [cytosol] | several | - | - | -
HMR_8900 | GQ1balpha [cytosol] -> GQ1balpha [Golgi apparatus] | several | - | - | -
HMR_8900_REV: (reversible) | GQ1balpha [Golgi apparatus] -> GQ1balpha [cytosol] | several | - | - | -
HMR_8901 | GQ1b [cytosol] -> GQ1b [extracellular] | several | - | - | -
HMR_8901_REV: (reversible) | GQ1b [extracellular] -> GQ1b [cytosol] | several | - | - | -
HMR_8902 | GQ1b [cytosol] -> GQ1b [Golgi apparatus] | several | - | - | -
HMR_8902_REV: (reversible) | GQ1b [Golgi apparatus] -> GQ1b [cytosol] | several | - | - | -
HMR_8903 | GT1a [cytosol] -> GT1a [extracellular] | several | - | - | -
HMR_8903_REV: (reversible) | GT1a [extracellular] -> GT1a [cytosol] | several | - | - | -
HMR_8904 | GT1a [cytosol] -> GT1a [Golgi apparatus] | several | - | - | -
HMR_8904_REV: (reversible) | GT1a [Golgi apparatus] -> GT1a [cytosol] | several | - | - | -
HMR_8905 | 4-hydroxy-17beta-estradiol [cytosol] -> 4-hydroxy-17beta-estradiol [extracellular] | several | - | - | -
HMR_8905_REV: (reversible) | 4-hydroxy-17beta-estradiol [extracellular] -> 4-hydroxy-17beta-estradiol [cytosol] | several | - | - | -
HMR_2087: HMR 2087 | 4-hydroxy-17beta-estradiol [cytosol] -> 4-hydroxy-17beta-estradiol [lysosome] | several | - | - | -
HMR_2087_REV: (reversible) | 4-hydroxy-17beta-estradiol [lysosome] -> 4-hydroxy-17beta-estradiol [cytosol] | several | - | - | -
HMR_8906 | 4-hydroxy-17beta-estradiol [cytosol] -> 4-hydroxy-17beta-estradiol [endoplasmic reticulum] | several | - | - | -
HMR_8906_REV: (reversible) | 4-hydroxy-17beta-estradiol [endoplasmic reticulum] -> 4-hydroxy-17beta-estradiol [cytosol] | several | - | - | -
HMR_8907 | 4-hydroxyphenylacetate [cytosol] -> 4-hydroxyphenylacetate [extracellular] | several | - | - | -
HMR_8907_REV: (reversible) | 4-hydroxyphenylacetate [extracellular] -> 4-hydroxyphenylacetate [cytosol] | several | - | - | -
HMR_8922 | 2 ATP [cytosol] + 2 H2O [cytosol] + 3 L-metanephrine [cytosol] -> 2 ADP [cytosol] + 2 H+ [cytosol] + 3 L-metanephrine [extracellular] + 2 Pi [cytosol] | several | - | - | -
MEPIt: Transport of Metanephrine | L-metanephrine [extracellular] -> L-metanephrine [cytosol] | several | - | - | -
MEPIVESSte: Metanephrine Secretion via Secretory Vesicle (ATP Driven) | ATP [cytosol] + H2O [cytosol] + L-metanephrine [cytosol] -> ADP [cytosol] + H+ [cytosol] + L-metanephrine [extracellular] + Pi [cytosol] | several | 1.1.1.37 | - | -
MEPIt_REV: Transport of Metanephrine (reversible) | L-metanephrine [cytosol] -> L-metanephrine [extracellular] | several | - | - | -
HMR_8923 | ATP [cytosol] + H2O [cytosol] + phylloquinone [extracellular] -> ADP [cytosol] + H+ [cytosol] + phylloquinone [cytosol] + Pi [cytosol] | several | - | - | -
VITKtl: Transport of Vitamin K into Lymph | phylloquinone [cytosol] -> phylloquinone [extracellular] | several | - | - | -
HMR_8927 | (1R,2S)-naphthalene 1,2-oxide [cytosol] -> (1R,2S)-naphthalene 1,2-oxide [extracellular] | several | - | - | -
HMR_8927_REV: (reversible) | (1R,2S)-naphthalene 1,2-oxide [extracellular] -> (1R,2S)-naphthalene 1,2-oxide [cytosol] | several | - | - | -
HMR_8929 | D-proline [extracellular] + H+ [extracellular] -> D-proline [cytosol] + H+ [cytosol] | several | - | SLC36A1 | -
HMR_8928 | D-proline [cytosol] + H+ [cytosol] -> D-proline [lysosome] + H+ [lysosome] | several | - | SLC36A1 | -
HMR_8928_REV: (reversible) | D-proline [lysosome] + H+ [lysosome] -> D-proline [cytosol] + H+ [cytosol] | several | - | SLC36A1 | -
PRO_Dtde: D-Proline Transport, Extracellular | D-proline [cytosol] -> D-proline [extracellular] | several | - | - | -
PRO_Dtde_REV: D-Proline Transport, Extracellular (reversible) | D-proline [extracellular] -> D-proline [cytosol] | several | - | - | -
HMR_8931 | progesterone [cytosol] -> progesterone [extracellular] | several | - | - | -
HMR_8931_REV: (reversible) | progesterone [extracellular] -> progesterone [cytosol] | several | - | - | -
HMR_9173 | XTP [cytosol] -> XTP [extracellular] | several | - | - | -
HMR_9173_REV: (reversible) | XTP [extracellular] -> XTP [cytosol] | several | - | - | -
HMR_9175: HMR 9175 | itaconate [cytosol] -> itaconate [extracellular] | several | - | - | -
HMR_9175_REV: (reversible) | itaconate [extracellular] -> itaconate [cytosol] | several | - | - | -
HMR_9174: HMR 9174 | itaconate [cytosol] -> itaconate [mitochondria] | several | - | - | -
HMR_9174_REV: (reversible) | itaconate [mitochondria] -> itaconate [cytosol] | several | - | - | -
HMR_9176: HMR 9176 | estriol [cytosol] -> estriol [extracellular] | several | - | - | -
HMR_9176_REV: (reversible) | estriol [extracellular] -> estriol [cytosol] | several | - | - | -
HMR_7983 | estriol [cytosol] -> estriol [endoplasmic reticulum] | several | - | - | -
HMR_7983_REV: (reversible) | estriol [endoplasmic reticulum] -> estriol [cytosol] | several | - | - | -
ESTRIOLATP: Transport of Estriol | ATP [cytosol] + estriol [cytosol] + H2O [cytosol] -> ADP [cytosol] + estriol [extracellular] + H+ [cytosol] + Pi [cytosol] | several | - | - | -
HMR_9178: HMR 9178 | etiocholanolone [cytosol] -> etiocholanolone [extracellular] | several | - | - | -
HMR_9178_REV: (reversible) | etiocholanolone [extracellular] -> etiocholanolone [cytosol] | several | - | - | -
HMR_9177: HMR 9177 | etiocholanolone [cytosol] -> etiocholanolone [endoplasmic reticulum] | several | - | - | -
AHANDROSTANtr: Transport of 3Alpha-Hydroxy-5Beta-Androstan-17-One, Endoplasmatic Reticulum | ATP [cytosol] + etiocholanolone [endoplasmic reticulum] + H2O [cytosol] -> ADP [cytosol] + etiocholanolone [cytosol] + H+ [cytosol] + Pi [cytosol] | several | - | - | -
AHANDROSTANteNo1: Transport of 3Alpha-Hydroxy-5Beta-Androstan-17-One, Extracellular (No1) | ATP [cytosol] + etiocholanolone [cytosol] + H2O [cytosol] + 9.4162e-05 prot_P08183 [extracellular] -> ADP [cytosol] + etiocholanolone [extracellular] + H+ [cytosol] + Pi [cytosol] | several | - | ABCB1 | -
HMR_9177_REV: (reversible) | etiocholanolone [endoplasmic reticulum] -> etiocholanolone [cytosol] | several | - | - | -
HMR_9180: HMR 9180 | D-ornithine [cytosol] -> D-ornithine [extracellular] | several | - | - | -
HMR_9180_REV: (reversible) | D-ornithine [extracellular] -> D-ornithine [cytosol] | several | - | - | -
HMR_9179: HMR 9179 | D-ornithine [cytosol] -> D-ornithine [peroxisome] | several | - | - | -
ORN_Dtx: Transport of Ornithine, Peroxisomal | D-ornithine [peroxisome] + H+ [cytosol] -> D-ornithine [cytosol] + H+ [peroxisome] | several | - | - | -
ORN_Dte: Transport of Ornithine, Extracellular Space | D-ornithine [cytosol] + H+ [extracellular] -> D-ornithine [extracellular] + H+ [cytosol] | several | - | - | -
ORN_Dte_REV: Transport of Ornithine, Extracellular Space (reversible) | D-ornithine [extracellular] + H+ [cytosol] -> D-ornithine [cytosol] + H+ [extracellular] | several | - | - | -
ORN_Dtx_REV: Transport of Ornithine, Peroxisomal (reversible) | D-ornithine [cytosol] + H+ [peroxisome] -> D-ornithine [peroxisome] + H+ [cytosol] | several | - | - | -
HMR_9179_REV: (reversible) | D-ornithine [peroxisome] -> D-ornithine [cytosol] | several | - | - | -
HMR_9182 | D-arginine [cytosol] -> D-arginine [extracellular] | several | - | - | -
HMR_9182_REV: (reversible) | D-arginine [extracellular] -> D-arginine [cytosol] | several | - | - | -
HMR_9181 | D-arginine [cytosol] -> D-arginine [peroxisome] | several | - | - | -
HMR_9181_REV: (reversible) | D-arginine [peroxisome] -> D-arginine [cytosol] | several | - | - | -
HMR_9183 | ADP-glucose [cytosol] -> ADP-glucose [extracellular] | several | - | - | -
HMR_9183_REV: (reversible) | ADP-glucose [extracellular] -> ADP-glucose [cytosol] | several | - | - | -
HMR_9184: HMR 9184 | ADP-mannose [cytosol] -> ADP-mannose [extracellular] | several | - | - | -
HMR_9184_REV: (reversible) | ADP-mannose [extracellular] -> ADP-mannose [cytosol] | several | - | - | -
HMR_9185: HMR 9185 | D-ribulose [cytosol] -> D-ribulose [extracellular] | several | - | - | -
HMR_9185_REV: (reversible) | D-ribulose [extracellular] -> D-ribulose [cytosol] | several | - | - | -
HMR_9187: HMR 9187 | glucose-1,6-bisphosphate [cytosol] -> glucose-1,6-bisphosphate [extracellular] | several | - | - | -
HMR_9187_REV: (reversible) | glucose-1,6-bisphosphate [extracellular] -> glucose-1,6-bisphosphate [cytosol] | several | - | - | -
HMR_9188: HMR 9188 | hyodeoxycholate [cytosol] -> hyodeoxycholate [extracellular] | several | - | - | -
HMR_9188_REV: (reversible) | hyodeoxycholate [extracellular] -> hyodeoxycholate [cytosol] | several | - | - | -
M02155tr: Bile salt transport (hyodeoxycholic acid) | hyodeoxycholate [cytosol] -> hyodeoxycholate [endoplasmic reticulum] | several | - | - | -
M02155tr_REV: Bile salt transport (hyodeoxycholic acid) (reversible) | hyodeoxycholate [endoplasmic reticulum] -> hyodeoxycholate [cytosol] | several | - | - | -
HMR_9189: HMR 9189 | glycodeoxycholate [cytosol] -> glycodeoxycholate [extracellular] | several | - | - | -
HMR_9189_REV: (reversible) | glycodeoxycholate [extracellular] -> glycodeoxycholate [cytosol] | several | - | - | -
HMR_9193 | agmatine [cytosol] -> agmatine [extracellular] | several | - | SLC22A2 | -
HMR_9193_REV: (reversible) | agmatine [extracellular] -> agmatine [cytosol] | several | - | SLC22A2 | -
HMR_9194 | agmatine [cytosol] -> agmatine [mitochondria] | several | - | - | -
HMR_9194_REV: (reversible) | agmatine [mitochondria] -> agmatine [cytosol] | several | - | - | -
HMR_9195 | creatinine [cytosol] -> creatinine [extracellular] | several | - | SLC22A2 | -
HMR_9619: HMR 9619 | creatinine [extracellular] + H+ [extracellular] -> creatinine [cytosol] + H+ [cytosol] | several | - | SLC47A1 or SLC47A2 | -
HMR_9195_REV: (reversible) | creatinine [extracellular] -> creatinine [cytosol] | several | - | SLC22A2 | -
HMR_9635: HMR 9635 | gpi_sig [cytosol] -> gpi_sig [extracellular] | several | - | - | -
HMR_9635_REV: (reversible) | gpi_sig [extracellular] -> gpi_sig [cytosol] | several | - | - | -
HMR_9629_REV: (reversible) | gpi_sig [cytosol] -> gpi_sig [endoplasmic reticulum] | several | - | - | -
HMR_9629: HMR 9629 | gpi_sig [endoplasmic reticulum] -> gpi_sig [cytosol] | several | - | - | -
HMR_9636 | L-iduronic acid [cytosol] -> L-iduronic acid [extracellular] | several | - | - | -
HMR_9637 | 5-deoxyadenosine [cytosol] -> 5-deoxyadenosine [extracellular] | several | - | - | -
HMR_9637_REV: (reversible) | 5-deoxyadenosine [extracellular] -> 5-deoxyadenosine [cytosol] | several | - | - | -
HMR_9638: HMR 9638 | 4-aminobutanal [cytosol] -> 4-aminobutanal [extracellular] | several | - | - | -
HMR_9638_REV: (reversible) | 4-aminobutanal [extracellular] -> 4-aminobutanal [cytosol] | several | - | - | -
HMR_9639: HMR 9639 | alloxan [cytosol] -> alloxan [extracellular] | several | - | - | -
HMR_9639_REV: (reversible) | alloxan [extracellular] -> alloxan [cytosol] | several | - | - | -
HMR_9640: HMR 9640 | LacCer pool [cytosol] -> LacCer pool [extracellular] | several | - | - | -
HMR_9640_REV: (reversible) | LacCer pool [extracellular] -> LacCer pool [cytosol] | several | - | - | -
HMR_8202 | LacCer pool [cytosol] -> LacCer pool [lysosome] | several | - | - | -
HMR_8202_REV: (reversible) | LacCer pool [lysosome] -> LacCer pool [cytosol] | several | - | - | -
HMR_8145 | LacCer pool [cytosol] -> LacCer pool [Golgi apparatus] | several | - | - | -
HMR_8145_REV: (reversible) | LacCer pool [Golgi apparatus] -> LacCer pool [cytosol] | several | - | - | -
HMR_9627_REV: (reversible) | LacCer pool [cytosol] -> LacCer pool [endoplasmic reticulum] | several | - | - | -
HMR_9627: HMR 9627 | LacCer pool [endoplasmic reticulum] -> LacCer pool [cytosol] | several | - | - | -
HMR_9641 | sphingosine [cytosol] -> sphingosine [extracellular] | several | - | - | -
HMR_9641_REV: (reversible) | sphingosine [extracellular] -> sphingosine [cytosol] | several | - | - | -
HMR_0798 | sphingosine [cytosol] -> sphingosine [lysosome] | several | - | - | -
HMR_0798_REV: (reversible) | sphingosine [lysosome] -> sphingosine [cytosol] | several | - | - | -
HMR_8236 | sphingosine [cytosol] -> sphingosine [endoplasmic reticulum] | several | - | - | -
HMR_8236_REV: (reversible) | sphingosine [endoplasmic reticulum] -> sphingosine [cytosol] | several | - | - | -
SPHINGStn: Sphingosine Intracellular Transport | sphingosine [cytosol] -> sphingosine [nucleus] | several | - | - | -
SPHINGStn_REV: Sphingosine Intracellular Transport (reversible) | sphingosine [nucleus] -> sphingosine [cytosol] | several | - | - | -
SPHINGStg: Sphingosine Intracellular Transport | sphingosine [cytosol] -> sphingosine [Golgi apparatus] | several | - | - | -
SPHINGStg_REV: Sphingosine Intracellular Transport (reversible) | sphingosine [Golgi apparatus] -> sphingosine [cytosol] | several | - | - | -
HMR_9642: HMR 9642 | ADP-ribose-2-phosphate [cytosol] -> ADP-ribose-2-phosphate [extracellular] | several | - | - | -
HMR_9642_REV: (reversible) | ADP-ribose-2-phosphate [extracellular] -> ADP-ribose-2-phosphate [cytosol] | several | - | - | -
HMR_9643 | G00040 [cytosol] -> G00040 [extracellular] | several | - | - | -
HMR_9643_REV: (reversible) | G00040 [extracellular] -> G00040 [cytosol] | several | - | - | -
HMR_9644: HMR 9644 | G00079 [cytosol] -> G00079 [extracellular] | several | - | - | -
HMR_9644_REV: (reversible) | G00079 [extracellular] -> G00079 [cytosol] | several | - | - | -
HMR_9645 | G00082 [cytosol] -> G00082 [extracellular] | several | - | - | -
HMR_9645_REV: (reversible) | G00082 [extracellular] -> G00082 [cytosol] | several | - | - | -